A KEGG organism pathway
Organism: Mycobacterium sp. KMS (Prokaryotes > Bacteria > Actinomycetota > Mycobacterium)
Projected from a reference pathway through KEGG orthologs, so not all of it need apply to this organism.

Reactions:
* sn-Glycerol 3-phosphate => 1-Acyl-sn-glycerol 3-phosphate. sn-Glycerol 3-phosphate + Acyl-CoA <=> 1-Acyl-sn-glycerol 3-phosphate + CoA (R00851, EC 2.3.1.15). Catalysed by glycerol-3-phosphate O-acyltransferase: Mkms_3691.
* 1-Acyl-sn-glycerol 3-phosphate => Phosphatidate. Phosphatidate + CoA <=> 1-Acyl-sn-glycerol 3-phosphate + Acyl-CoA (R02241, EC 2.3.1.51). Catalysed by 1-acyl-sn-glycerol-3-phosphate acyltransferase: Mkms_3339.
* 1,2-Diacyl-sn-glycerol => Triacylglycerol. Triacylglycerol + CoA <=> 1,2-Diacyl-sn-glycerol + Acyl-CoA (R02251, EC 2.3.1.20). Catalysed by wax synthase / diacylglycerol O-acyltransferase: Mkms_0212, Mkms_0875, Mkms_1373, Mkms_2080, Mkms_2590, Mkms_3393, Mkms_3471, Mkms_3472, Mkms_3614, Mkms_3693, Mkms_3830, Mkms_4344, Mkms_4591, Mkms_5170; diacylglycerol O-acyltransferase / trehalose O-mycolyltransferase / mycolyltransferase Ag85: Mkms_1620, Mkms_1882, Mkms_2817, Mkms_4248, Mkms_5103.
* 1-Acylglycerol => Glycerol. 1-Acylglycerol + H2O <=> Glycerol + Fatty acid (R01351, EC 3.1.1.23). Catalysed by acylglycerol lipase: Mkms_0149.
* UDP-glucose => UDP-6-sulfoquinovose. UDP-glucose + Sulfite <=> UDP-6-sulfoquinovose + H2O (R05775, EC 3.13.1.1). Catalysed by UDP-sulfoquinovose synthase: Mkms_4652.
* sn-Glycerol 3-phosphate => Glycerol. sn-Glycerol 3-phosphate + H2O <=> Glycerol + Orthophosphate (R00841, EC 3.1.3.21). Catalysed by glycerol-1-phosphatase: Mkms_2997.
* Glycerol => sn-Glycerol 3-phosphate. ATP + Glycerol <=> ADP + sn-Glycerol 3-phosphate (R00847, EC 2.7.1.30). Catalysed by glycerol kinase: Mkms_3606, Mkms_4962.
* 1,2-Diacyl-sn-glycerol => Phosphatidate. ATP + 1,2-Diacyl-sn-glycerol <=> ADP + Phosphatidate (R02240, EC 2.7.1.107). Catalysed by diacylglycerol kinase (ATP): Mkms_3437.
* D-Glyceraldehyde <=> D-Glycerate. D-Glyceraldehyde + NAD+ + H2O <=> D-Glycerate + NADH + H+ (R01752, EC 1.2.1.3). Catalysed by aldehyde dehydrogenase (NAD+): Mkms_0099, Mkms_0227, Mkms_0317, Mkms_1828, Mkms_2054, Mkms_2587, Mkms_3749, Mkms_4482, Mkms_4666.
* D-Glycerate => 2-Phospho-D-glycerate. D-Glycerate + ATP <=> 2-Phospho-D-glycerate + ADP (R08572, EC 2.7.1.165). Catalysed by glycerate 2-kinase: Mkms_2047.
* Glycerol <=> D-Glyceraldehyde. Glycerol + NADP+ <=> D-Glyceraldehyde + NADPH + H+ (R01041, EC 1.1.1.2). Catalysed by alcohol dehydrogenase (NADP+): Mkms_1883.

Name of this pathway: Glycerolipid metabolism - Mycobacterium sp. KMS
KEGG pathway mkm00561
Class: Metabolism > Lipid metabolism
